One subsystem of Rectum.out.p_ctg.gfa.seq.fa.len.circular.fa.121 (ParkinsonLab/ChickenGIT_modeling), a genome-scale metabolic model of an organism or community that the file does not name: 9 reactions and 1 gene.

1. (3R)-3-Hydroxyacyl-CoA:NADP+ oxidoreductase, EC 1.1.1.36
   NADP + (R)-3-Hydroxyacyl-CoA ⇌ H+ + NADPH + 3-Oxoacyl-CoA  (cytosol)
   Genes: Rectum_out_p_ctg_gfa_seq_fa_len_circular_613912_613181

2. 3_Hydroxybutyryl_CoA_reductase, EC 1.1.1.36
   NAD + M_3_Hydroxybutyryl_CoA ⇌ 2 H+ + NADH + Acetoacetyl-CoA  (cytosol)
   Genes: Rectum_out_p_ctg_gfa_seq_fa_len_circular_613912_613181

3. (R)-3-Hydroxybutanoyl-CoA:NADP+ oxidoreductase, EC 1.1.1.36
   H+ + NADPH + Acetoacetyl-CoA → NADP + (R)-3-Hydroxybutanoyl-CoA  (cytosol)
   Genes: Rectum_out_p_ctg_gfa_seq_fa_len_circular_613912_613181

4. (S)-3-Hydroxybutanoyl-CoA:NADP+ oxidoreductase, EC 1.1.1.36
   2 H+ + NADPH + Acetoacetyl-CoA → NADP + 3-Hydroxybutanoyl-CoA  (cytosol)
   Genes: Rectum_out_p_ctg_gfa_seq_fa_len_circular_613912_613181

5. (3R)-3-Hydroxyacyl-CoA:NADP+ oxidoreductase, EC 1.1.1.36
   H+ + NADPH + 3-Oxodecanoyl-CoA ⇌ NADP + (R)-Hydroxydecanoyl-CoA  (cytosol)
   Genes: Rectum_out_p_ctg_gfa_seq_fa_len_circular_613912_613181

6. (R)-Hydroxyacyl-CoA:NADP oxidoreductase, EC 1.1.1.36
   H+ + NADPH + 3-Oxododecanoyl-CoA ⇌ NADP + (R)-3-Hydroxydodecanoyl-CoA  (cytosol)
   Genes: Rectum_out_p_ctg_gfa_seq_fa_len_circular_613912_613181

7. (3R)-3-Hydroxyacyl-CoA:NADP+ oxidoreductase, EC 1.1.1.36
   H+ + NADPH + 3-Oxotetradecanoyl-CoA ⇌ NADP + (R)-3-hydroxytetradecanoyl-coa  (cytosol)
   Genes: Rectum_out_p_ctg_gfa_seq_fa_len_circular_613912_613181

8. (3R)-3-Hydroxyacyl-CoA:NADP+ oxidoreductase, EC 1.1.1.36
   H+ + NADPH + 3-Oxohexanoyl-CoA ⇌ NADP + (R)-Hydroxyhexanoyl-CoA  (cytosol)
   Genes: Rectum_out_p_ctg_gfa_seq_fa_len_circular_613912_613181

9. (3R)-3-Hydroxyacyl-CoA:NADP+ oxidoreductase, EC 1.1.1.36
   H+ + NADPH + 3-Oxooctanoyl-CoA ⇌ NADP + (R)-Hydroxyoctanoyl-CoA  (cytosol)
   Genes: Rectum_out_p_ctg_gfa_seq_fa_len_circular_613912_613181

Subsystem: PWY-8425